blankName (saracardoso/Metabolic_Models): Porphyrin metabolism
Organism: Homo sapiens
18 reactions and 18 genes.

1. MAR04657, EC 2.3.1.37
   2-amino-3-oxoadipate + H+ -> 5-aminolevulinate + CO2  (mitochondria)
   Genes: ALAS1 or ALAS2 or CPNE7
   Evidence: PMID 7592562 Closed in the default model.

2. MAR04744, EC 4.2.1.24
   2 5-aminolevulinate -> H+ + 2 H2O + porphobilinogen  (cytosol)
   Genes: ALAD
   Evidence: PMID 15144063, 2394940 Closed in the default model.

3. MAR04746, EC 2.5.1.61
   H2O + 4 porphobilinogen -> 4 H+ + hydroxymethylbilane + 4 NH3  (cytosol)
   Genes: HMBS
   Evidence: PMID 1418238

4. MAR04748, EC 4.2.1.75
   hydroxymethylbilane -> H2O + uroporphyrinogen III  (cytosol)
   Genes: UROS
   Evidence: PMID 3138984, 6466301, 7092213

5. MAR04750, EC 4.1.1.37
   4 H+ + uroporphyrinogen III -> 4 CO2 + coproporphyrinogen III  (cytosol)
   Genes: UROD

6. MAR04752, EC 1.3.3.3
   coproporphyrinogen III + 2 H+ + O2 -> 2 CO2 + 2 H2O + protoporphyrinogen IX  (cytosol)
   Genes: CPOX
   Evidence: PMID 11248690, 16176984, 16239244

7. MAR04757, EC 1.3.3.4
   3 O2 + protoporphyrinogen IX -> 3 H2O2 + protoporphyrin  (cytosol)
   Genes: PPOX

8. MAR04770
   coproporphyrin III + 6 H+ <-> coproporphyrinogen III  (cytosol)
   Evidence: PMID 11281297

9. MAR04769
   6 H+ + uroporphyrin I <-> uroporphyrinogen III  (cytosol)
   Evidence: PMID 11281297

10. MAR04771
   H2O + uroporphyrinogen I <-> hydroxymethylbilane  (cytosol)

11. MAR04755, EC 1.3.3.4
   3 O2 + protoporphyrinogen IX -> 3 H2O2 + protoporphyrin  (mitochondria)
   Genes: PPOX
   Evidence: PMID 14535846, 16621625, 9578577

12. MAR04758, EC 4.99.1.1
   Fe2+ [mitochondria] + protoporphyrin [mitochondria] -> 2 H+ [cytosol] + heme [mitochondria]
   Genes: FECH
   Evidence: PMID 11175906, 11215517, 11853551, 11947230, 1624416, 182145, 2310748, 3196293, 3702737, 406931, 6425295, 7309736, 8818224, 9712849, 9808757 Closed in the default model.

13. MAR04764, EC 1.3.1.24
   biliverdin + H+ + NADH -> bilirubin + NAD+  (cytosol)
   Genes: BLVRB or BLVRA

14. MAR04772, EC 4.1.1.37
   4 H+ + uroporphyrinogen I -> 4 CO2 + coproporphyrinogen I  (cytosol)
   Genes: UROD
   Evidence: PMID 17360334

15. MAR04773
   coproporphyrin I + 6 H+ <-> coproporphyrinogen I  (cytosol)
   Evidence: PMID 11281297

16. MAR08634, EC 1.5.1.30, 1.3.1.24
   biliverdin + H+ + NADPH -> bilirubin + NADP+  (cytosol)
   Genes: BLVRB or BLVRA

17. MAR03991, EC 1.16.3.1
   4 Fe2+ + 4 H+ + O2 -> 4 Fe3+ + 2 H2O  (extracellular)
   Genes: CP or HPS3 or FXN or FTH1 or FTMT
   Evidence: PMID 16405854, 2154449, 9162052, 9722559

18. MAR06395, EC 1.-.-.-
   ascorbate + 2 Fe3+ -> dehydroascorbic acid + 2 Fe2+ + 2 H+  (extracellular)
   Genes: CYBRD1